Synthesis and degradation of ketone bodies in Glaciecola psychrophila 170
Subsystem of Path2Models BMID000000142663, a genome-scale metabolic model of Glaciecola psychrophila 170. It holds 4 reactions and 7 genes.
The model assigns no subsystems; reactions are grouped by the KEGG pathway of their KEGG reaction, so a group may be only a fragment of its pathway. Arrows are two-way because the pipeline did not curate directions.

- (R)-3-hydroxybutanoate + NAD(+) <-> H(+) + NADH(2-) + acetoacetate in the intracellular. (R)-3-Hydroxybutanoate:NAD+ oxidoreductase (EC 1.1.1.30), encoded by C427_3171.
- acetoacetate + acetyl-CoA(4-) <-> (3S)-3-hydroxy-3-methylglutaryl-CoA(5-) in the intracellular. (S)-3-hydroxy-3-methylglutaryl-CoA acetoacetate-lyase (acetyl-CoA-forming) (EC 4.1.3.4), encoded by C427_4031.
- acetoacetate + succinyl-CoA(5-) <-> acetoacetyl-CoA(4-) + succinate(2-) in the intracellular. succinyl-CoA:acetoacetate CoA-transferase (EC 2.8.3.5), encoded by C427_3286 or C427_3287.
- CoA + acetoacetyl-CoA(4-) <-> 2 acetyl-CoA(4-) in the intracellular. Acetyl-CoA:acetyl-CoA C-acetyltransferase (EC 2.3.1.16, 2.3.1.9), encoded by C427_0296 or C427_1828 or C427_4025.